Biosynthesis of cofactors - Aeromonas sp. CU5 (part 1 of 2)
KEGG pathway aem01240
Organism: Aeromonas sp. CU5 (Prokaryotes > Bacteria > other Gammaproteobacteria > Aeromonas)
Derived from the reference map by orthology, which does not show that the pathway is active here.
Class: Pathway map

Heme biosynthesis, plants and bacteria, glutamate => heme (module M00121, complete in this genome)
(1) L-Glutamate => L-Glutamyl-tRNA(Glu). tRNA(Glu) + L-Glutamate + ATP <=> L-Glutamyl-tRNA(Glu) + Diphosphate + AMP (R05578, EC 6.1.1.17). Catalysed by glutamyl-tRNA synthetase: CK911_20990.
(2) L-Glutamyl-tRNA(Glu) => (S)-4-Amino-5-oxopentanoate. L-Glutamyl-tRNA(Glu) + NADPH + H+ <=> (S)-4-Amino-5-oxopentanoate + tRNA(Glu) + NADP+ (R04109, EC 1.2.1.70). Catalysed by glutamyl-tRNA reductase: CK911_11570.
(3) (S)-4-Amino-5-oxopentanoate => 5-Aminolevulinate. 5-Aminolevulinate <=> (S)-4-Amino-5-oxopentanoate (R02272, EC 5.4.3.8). Catalysed by glutamate-1-semialdehyde 2,1-aminomutase: hemL (CK911_19310).
(4) 5-Aminolevulinate => Porphobilinogen. 2 5-Aminolevulinate <=> Porphobilinogen + 2 H2O (R00036, EC 4.2.1.24). Catalysed by porphobilinogen synthase: CK911_17010.
(5) Porphobilinogen => Hydroxymethylbilane. 4 Porphobilinogen + H2O <=> Hydroxymethylbilane + 4 Ammonia (R00084, EC 2.5.1.61). Catalysed by hydroxymethylbilane synthase: CK911_18940.
(6) Hydroxymethylbilane => Uroporphyrinogen III. Hydroxymethylbilane <=> Uroporphyrinogen III + H2O (R03165, EC 4.2.1.75). Catalysed by uroporphyrinogen-III synthase: CK911_18935.
(7) Uroporphyrinogen III => Coproporphyrinogen III. Uroporphyrinogen III <=> Coproporphyrinogen III + 4 CO2 (R03197, EC 4.1.1.37). Catalysed by uroporphyrinogen decarboxylase: CK911_00020.
(8) Coproporphyrinogen III => Protoporphyrinogen IX. Coproporphyrinogen III + Oxygen <=> Protoporphyrinogen IX + 2 CO2 + 2 H2O (R03220, EC 1.3.3.3). Catalysed by coproporphyrinogen III oxidase: CK911_16120. Alternatively: Coproporphyrinogen III + 2 S-Adenosyl-L-methionine <=> Protoporphyrinogen IX + 2 CO2 + 2 L-Methionine + 2 5'-Deoxyadenosine (R06895, EC 1.3.98.3). Catalysed by oxygen-independent coproporphyrinogen III oxidase: hemN (CK911_16080).
(9) Protoporphyrinogen IX => Protoporphyrin. Protoporphyrinogen IX + 3 Quinone <=> Protoporphyrin + 3 Hydroquinone (R09489, EC 1.3.5.3). Catalysed by menaquinone-dependent protoporphyrinogen oxidase: CK911_16745.
(10) Protoporphyrin => Heme. Protoporphyrin + Fe2+ <=> Heme + 2 H+ (R00310, EC 4.98.1.1). Catalysed by protoporphyrin/coproporphyrin ferrochelatase: CK911_05630.

Riboflavin biosynthesis, plants and bacteria, GTP => riboflavin/FMN/FAD (module M00125, complete in this genome)
(1) GTP => 2,5-Diamino-6-(5-phospho-D-ribosylamino)pyrimidin-4(3H)-one. GTP + 4 H2O <=> Formate + 2,5-Diamino-6-(5-phospho-D-ribosylamino)pyrimidin-4(3H)-one + 2 Orthophosphate (R00425, EC 3.5.4.25). Catalysed by GTP cyclohydrolase II: ribA (CK911_08675); 3,4-dihydroxy 2-butanone 4-phosphate synthase / GTP cyclohydrolase II: ribB (CK911_00145).
(2) 2,5-Diamino-6-(5-phospho-D-ribosylamino)pyrimidin-4(3H)-one => 5-Amino-6-(5'-phosphoribosylamino)uracil. 2,5-Diamino-6-(5-phospho-D-ribosylamino)pyrimidin-4(3H)-one + H2O <=> 5-Amino-6-(5'-phosphoribosylamino)uracil + Ammonia (R03459, EC 3.5.4.26). Catalysed by diaminohydroxyphosphoribosylaminopyrimidine deaminase / 5-amino-6-(5-phosphoribosylamino)uracil reductase: ribD (CK911_00135).
(3) 5-Amino-6-(5'-phosphoribosylamino)uracil => 5-Amino-6-(5'-phospho-D-ribitylamino)uracil. 5-Amino-6-(5'-phospho-D-ribitylamino)uracil + NADP+ <=> 5-Amino-6-(5'-phosphoribosylamino)uracil + NADPH + H+ (R03458, EC 1.1.1.193). Catalysed by diaminohydroxyphosphoribosylaminopyrimidine deaminase / 5-amino-6-(5-phosphoribosylamino)uracil reductase: ribD.
(4) 5-Amino-6-(5'-phospho-D-ribitylamino)uracil => 5-Amino-6-(1-D-ribitylamino)uracil. 5-Amino-6-(5'-phospho-D-ribitylamino)uracil + H2O <=> 5-Amino-6-(1-D-ribitylamino)uracil + Orthophosphate (R07280, EC 3.1.3.104). Catalysed by FMN hydrolase / 5-amino-6-(5-phospho-D-ribitylamino)uracil phosphatase: CK911_18980.
(5) New starting compound: D-Ribulose 5-phosphate => L-3,4-Dihydroxybutan-2-one 4-phosphate. D-Ribulose 5-phosphate <=> L-3,4-Dihydroxybutan-2-one 4-phosphate + Formate (R07281, EC 4.1.99.12). Catalysed by 3,4-dihydroxy 2-butanone 4-phosphate synthase: ribB (CK911_03280); 3,4-dihydroxy 2-butanone 4-phosphate synthase / GTP cyclohydrolase II: ribB.
(6) 5-Amino-6-(1-D-ribitylamino)uracil + L-3,4-Dihydroxybutan-2-one 4-phosphate => 6,7-Dimethyl-8-(D-ribityl)lumazine. 5-Amino-6-(1-D-ribitylamino)uracil + L-3,4-Dihydroxybutan-2-one 4-phosphate <=> 6,7-Dimethyl-8-(D-ribityl)lumazine + 2 H2O + Orthophosphate (R04457, EC 2.5.1.78). Catalysed by 6,7-dimethyl-8-ribityllumazine synthase: CK911_00150.
(7) 6,7-Dimethyl-8-(D-ribityl)lumazine => Riboflavin. 2 6,7-Dimethyl-8-(D-ribityl)lumazine <=> Riboflavin + 5-Amino-6-(1-D-ribitylamino)uracil (R00066, EC 2.5.1.9). Catalysed by riboflavin synthase: CK911_00140, CK911_07625.
(8) Riboflavin => FMN. ATP + Riboflavin <=> ADP + FMN (R00549, EC 2.7.1.26). Catalysed by riboflavin kinase / FMN adenylyltransferase: CK911_19945.
(9) FMN => FAD. ATP + FMN <=> Diphosphate + FAD (R00161, EC 2.7.7.2). Catalysed by riboflavin kinase / FMN adenylyltransferase: CK911_19945.

Menaquinone biosynthesis, chorismate (+ polyprenyl-PP) => menaquinol (module M00116, complete in this genome)
(1) Chorismate <=> Isochorismate (R01717, EC 5.4.4.2). Catalysed by menaquinone-specific isochorismate synthase: CK911_14170.
(2) Isochorismate => 2-Succinyl-5-enolpyruvyl-6-hydroxy-3-cyclohexene-1-carboxylate. Isochorismate + 2-Oxoglutarate <=> 2-Succinyl-5-enolpyruvyl-6-hydroxy-3-cyclohexene-1-carboxylate + CO2 (R08165, EC 2.2.1.9). Catalysed by 2-succinyl-5-enolpyruvyl-6-hydroxy-3-cyclohexene-1-carboxylate synthase: CK911_14175.
(3) 2-Succinyl-5-enolpyruvyl-6-hydroxy-3-cyclohexene-1-carboxylate => (1R,6R)-6-Hydroxy-2-succinylcyclohexa-2,4-diene-1-carboxylate. 2-Succinyl-5-enolpyruvyl-6-hydroxy-3-cyclohexene-1-carboxylate <=> (1R,6R)-6-Hydroxy-2-succinylcyclohexa-2,4-diene-1-carboxylate + Pyruvate (R08166, EC 4.2.99.20). Catalysed by 2-succinyl-6-hydroxy-2,4-cyclohexadiene-1-carboxylate synthase: CK911_14180.
(4) (1R,6R)-6-Hydroxy-2-succinylcyclohexa-2,4-diene-1-carboxylate => 2-Succinylbenzoate. 2-Succinylbenzoate + H2O <=> (1R,6R)-6-Hydroxy-2-succinylcyclohexa-2,4-diene-1-carboxylate (R04031, EC 4.2.1.113). Catalysed by o-succinylbenzoate synthase: CK911_14190.
(5) 2-Succinylbenzoate => 2-Succinylbenzoyl-CoA. ATP + 2-Succinylbenzoate + CoA <=> AMP + Diphosphate + 2-Succinylbenzoyl-CoA (R04030, EC 6.2.1.26). Catalysed by o-succinylbenzoate---CoA ligase: CK911_14195.
(6) 2-Succinylbenzoyl-CoA => 1,4-Dihydroxy-2-naphthoyl-CoA. 2-Succinylbenzoyl-CoA <=> 1,4-Dihydroxy-2-naphthoyl-CoA + H2O (R07263, EC 4.1.3.36). Catalysed by naphthoate synthase: CK911_14185.
(7) 1,4-Dihydroxy-2-naphthoyl-CoA => 1,4-Dihydroxy-2-naphthoate. 1,4-Dihydroxy-2-naphthoyl-CoA + H2O <=> 1,4-Dihydroxy-2-naphthoate + CoA (R07262, EC 3.1.2.28). Catalysed by 1,4-dihydroxy-2-naphthoyl-CoA hydrolase: CK911_04990.
(8) 1,4-Dihydroxy-2-naphthoate + all-trans-Polyprenyl diphosphate => Demethylmenaquinol. all-trans-Polyprenyl diphosphate + 1,4-Dihydroxy-2-naphthoate <=> Demethylmenaquinol + Diphosphate + CO2 (R10757, EC 2.5.1.74). Catalysed by 1,4-dihydroxy-2-naphthoate polyprenyltransferase: CK911_14165.
(9) Demethylmenaquinol => Menaquinol. Demethylmenaquinol + S-Adenosyl-L-methionine <=> Menaquinol + S-Adenosyl-L-homocysteine (R09736, EC 2.1.1.163). Catalysed by demethylmenaquinone methyltransferase / 2-methoxy-6-polyprenyl-1,4-benzoquinol methylase: CK911_17045.

Ubiquinone biosynthesis, prokaryotes, chorismate (+ polyprenyl-PP) => ubiquinol (module M00117, complete in this genome)
(1) Chorismate <=> 4-Hydroxybenzoate. 4-Hydroxybenzoate + Pyruvate <=> Chorismate (R01302, EC 4.1.3.40). Catalysed by chorismate lyase: CK911_16570.
(2) 4-Hydroxybenzoate + all-trans-Polyprenyl diphosphate => 4-Hydroxy-3-polyprenylbenzoate. all-trans-Polyprenyl diphosphate + 4-Hydroxybenzoate <=> 4-Hydroxy-3-polyprenylbenzoate + Diphosphate (R05000, EC 2.5.1.39). Catalysed by 4-hydroxybenzoate polyprenyltransferase: ubiA (CK911_16565).
(3) 4-Hydroxy-3-polyprenylbenzoate => 2-Polyprenylphenol. 2-Polyprenylphenol + CO2 <=> 4-Hydroxy-3-polyprenylbenzoate (R04985, EC 4.1.1.98). Catalysed by 4-hydroxy-3-polyprenylbenzoate decarboxylase: CK911_16955; flavin prenyltransferase: CK911_13195.
(4) 2-Polyprenylphenol => 2-Polyprenyl-6-hydroxyphenol. 2-Polyprenylphenol + NADPH + H+ + Oxygen <=> 2-Polyprenyl-6-hydroxyphenol + NADP+ + H2O (R08768, EC 1.14.13.240). Catalysed by 2-polyprenylphenol 6-hydroxylase: CK911_04585.
(5) 2-Polyprenyl-6-hydroxyphenol => 2-Polyprenyl-6-methoxyphenol. 2-Polyprenyl-6-hydroxyphenol + S-Adenosyl-L-methionine <=> 2-Polyprenyl-6-methoxyphenol + S-Adenosyl-L-homocysteine (R08769, EC 2.1.1.222). Catalysed by 2-polyprenyl-6-hydroxyphenyl methylase / 3-demethylubiquinone-9 3-methyltransferase: CK911_07135.
(6) 2-Polyprenyl-6-methoxyphenol => 2-Methoxy-6-all-trans-polyprenyl-1,4-benzoquinol. 2-Polyprenyl-6-methoxyphenol + Oxygen <=> 2-Methoxy-6-all-trans-polyprenyl-1,4-benzoquinol + H2O (R12658, EC 1.14.13.-). Catalysed by 2-octaprenyl-6-methoxyphenol hydroxylase: CK911_04580.
(7) 2-Methoxy-6-all-trans-polyprenyl-1,4-benzoquinol => 5-Methoxy-2-methyl-3-(all-trans-polyprenyl)benzene-1,4-diol. S-Adenosyl-L-methionine + 2-Methoxy-6-all-trans-polyprenyl-1,4-benzoquinol <=> S-Adenosyl-L-homocysteine + 5-Methoxy-2-methyl-3-(all-trans-polyprenyl)benzene-1,4-diol (R09737, EC 2.1.1.201). Catalysed by demethylmenaquinone methyltransferase / 2-methoxy-6-polyprenyl-1,4-benzoquinol methylase: CK911_17045.
(8) 5-Methoxy-2-methyl-3-(all-trans-polyprenyl)benzene-1,4-diol => 3-Demethylubiquinol. 5-Methoxy-2-methyl-3-(all-trans-polyprenyl)benzene-1,4-diol + Reduced acceptor + Oxygen <=> 3-Demethylubiquinol + Acceptor + H2O (R12067, EC 1.14.99.60). Catalysed by 3-demethoxyubiquinol 3-hydroxylase: ubiF (CK911_12455).
(9) 3-Demethylubiquinol => Ubiquinol. S-Adenosyl-L-methionine + 3-Demethylubiquinol <=> S-Adenosyl-L-homocysteine + Ubiquinol (R12657, EC 2.1.1.64). Catalysed by 2-polyprenyl-6-hydroxyphenyl methylase / 3-demethylubiquinone-9 3-methyltransferase: CK911_07135.

Tetrahydrofolate biosynthesis, GTP => THF (module M00126, complete in this genome)
(1) GTP => Formamidopyrimidine nucleoside triphosphate. GTP + H2O <=> Formamidopyrimidine nucleoside triphosphate (R00428, EC 3.5.4.16). Catalysed by GTP cyclohydrolase IA: CK911_02875.
(2) Formamidopyrimidine nucleoside triphosphate => 2,5-Diaminopyrimidine nucleoside triphosphate. Formamidopyrimidine nucleoside triphosphate + H2O <=> 2,5-Diaminopyrimidine nucleoside triphosphate + Formate (R05046, EC 3.5.4.16). Catalysed by GTP cyclohydrolase IA: CK911_02875.
(3) 2,5-Diaminopyrimidine nucleoside triphosphate <=> 2,5-Diamino-6-(5'-triphosphoryl-3',4'-trihydroxy-2'-oxopentyl)-amino-4-oxopyrimidine (R05048, EC 3.5.4.16). Catalysed by GTP cyclohydrolase IA: CK911_02875.
(4) 2,5-Diamino-6-(5'-triphosphoryl-3',4'-trihydroxy-2'-oxopentyl)-amino-4-oxopyrimidine => 7,8-Dihydroneopterin 3'-triphosphate. 7,8-Dihydroneopterin 3'-triphosphate + H2O <=> 2,5-Diamino-6-(5'-triphosphoryl-3',4'-trihydroxy-2'-oxopentyl)-amino-4-oxopyrimidine (R04639, EC 3.5.4.16). Catalysed by GTP cyclohydrolase IA: CK911_02875.
(5) 7,8-Dihydroneopterin 3'-triphosphate => Dihydroneopterin phosphate. 7,8-Dihydroneopterin 3'-triphosphate + H2O <=> Dihydroneopterin phosphate + Diphosphate (R04638, EC 3.6.1.67). Catalysed by dihydroneopterin triphosphate diphosphatase: CK911_07530.
(6) Dihydroneopterin phosphate => 7,8-Dihydroneopterin. Reaction R04621. No gene is listed for this step.
Alternative to steps 5-6: 7,8-Dihydroneopterin 3'-triphosphate => 7,8-Dihydroneopterin. 7,8-Dihydroneopterin 3'-triphosphate + 3 H2O <=> 7,8-Dihydroneopterin + 3 Orthophosphate (R04620, EC 3.1.3.1). Catalysed by alkaline phosphatase: CK911_04225, CK911_04230.
(7) 7,8-Dihydroneopterin => 6-(Hydroxymethyl)-7,8-dihydropterin. 7,8-Dihydroneopterin <=> Glycolaldehyde + 6-(Hydroxymethyl)-7,8-dihydropterin (R03504, EC 4.1.2.25). Catalysed by 7,8-dihydroneopterin aldolase/epimerase/oxygenase: folB (CK911_14700).
(8) 6-(Hydroxymethyl)-7,8-dihydropterin => 6-Hydroxymethyl-7,8-dihydropterin diphosphate. ATP + 6-(Hydroxymethyl)-7,8-dihydropterin <=> AMP + 6-Hydroxymethyl-7,8-dihydropterin diphosphate (R03503, EC 2.7.6.3). Catalysed by 2-amino-4-hydroxy-6-hydroxymethyldihydropteridine diphosphokinase: folK (CK911_13250), folK (CK911_14705), CK911_15970.
(9) From the product of step 7: 6-(Hydroxymethyl)-7,8-dihydropterin => Dihydropteroate. 6-(Hydroxymethyl)-7,8-dihydropterin + 4-Aminobenzoate <=> Dihydropteroate + H2O (R03066, EC 2.5.1.15). Catalysed by dihydropteroate synthase: folP (CK911_00240).
(10) From the product of step 8: 6-Hydroxymethyl-7,8-dihydropterin diphosphate => Dihydropteroate. 6-Hydroxymethyl-7,8-dihydropterin diphosphate + 4-Aminobenzoate <=> Diphosphate + Dihydropteroate (R03067, EC 2.5.1.15). Catalysed by dihydropteroate synthase: folP.
(11) Dihydropteroate => Dihydrofolate. ATP + Dihydropteroate + L-Glutamate <=> ADP + Orthophosphate + Dihydrofolate (R02237, EC 6.3.2.12, 6.3.2.17). Catalysed by dihydrofolate synthase / folylpolyglutamate synthase: CK911_05040.
(12) Dihydrofolate <=> Tetrahydrofolate. Tetrahydrofolate + NAD+ <=> Dihydrofolate + NADH + H+ (R00936, EC 1.5.1.3). Catalysed by dihydrofolate reductase: CK911_12690. Alternatively: Tetrahydrofolate + NADP+ <=> Dihydrofolate + NADPH + H+ (R00939, EC 1.5.1.3). Catalysed by dihydrofolate reductase: CK911_12690.

Thiamine biosynthesis, prokaryotes, AIR (+ DXP/tyrosine) => TMP/TPP (module M00127, complete in this genome)
(1) Sulfur-carrier protein => Adenylyl-[sulfur-carrier protein]. Sulfur-carrier protein + ATP <=> Adenylyl-[sulfur-carrier protein] + Diphosphate (R07459, EC 2.7.7.73). Catalysed by sulfur carrier protein ThiS adenylyltransferase: CK911_19050.
(2) Adenylyl-[sulfur-carrier protein] => Thiocarboxy-[sulfur-carrier protein]. [Enzyme]-S-sulfanylcysteine + Adenylyl-[sulfur-carrier protein] + Reduced acceptor <=> AMP + Thiocarboxy-[sulfur-carrier protein] + [Enzyme]-cysteine + Acceptor (R07461, EC 2.8.1.4). Catalysed by tRNA uracil 4-sulfurtransferase: CK911_04430.
(3) New starting compound: L-Tyrosine => Iminoglycine. L-Tyrosine + S-Adenosyl-L-methionine + Reduced acceptor <=> Iminoglycine + 4-Cresol + 5'-Deoxyadenosine + L-Methionine + Acceptor (R10246, EC 4.1.99.19). Catalysed by 2-iminoacetate synthase: CK911_19065.
(4) 1-Deoxy-D-xylulose 5-phosphate + Iminoglycine + Thiocarboxy-[sulfur-carrier protein] => 2-[(2R,5Z)-2-Carboxy-4-methylthiazol-5(2H)-ylidene]ethyl phosphate. 1-Deoxy-D-xylulose 5-phosphate + Iminoglycine + Thiocarboxy-[sulfur-carrier protein] <=> 2-[(2R,5Z)-2-Carboxy-4-methylthiazol-5(2H)-ylidene]ethyl phosphate + Sulfur-carrier protein + 2 H2O (R10247, EC 2.8.1.10). Catalysed by thiazole synthase: CK911_19060.
(5) 2-[(2R,5Z)-2-Carboxy-4-methylthiazol-5(2H)-ylidene]ethyl phosphate => 2-(2-Carboxy-4-methylthiazol-5-yl)ethyl phosphate. Reaction R09977. No gene is listed for this step.
(6) New starting compound: Aminoimidazole ribotide => 4-Amino-2-methyl-5-(phosphooxymethyl)pyrimidine. Aminoimidazole ribotide + S-Adenosyl-L-methionine <=> 4-Amino-2-methyl-5-(phosphooxymethyl)pyrimidine + 5'-Deoxyadenosine + L-Methionine + Formate + CO (R03472, EC 4.1.99.17). Catalysed by phosphomethylpyrimidine synthase: CK911_19040.
(7) 4-Amino-2-methyl-5-(phosphooxymethyl)pyrimidine => 4-Amino-5-hydroxymethyl-2-methylpyrimidine diphosphate. ATP + 4-Amino-2-methyl-5-(phosphooxymethyl)pyrimidine <=> ADP + 4-Amino-5-hydroxymethyl-2-methylpyrimidine diphosphate (R04509, EC 2.7.4.7). Catalysed by hydroxymethylpyrimidine kinase / phosphomethylpyrimidine kinase / thiamine-phosphate diphosphorylase: CK911_19045.
(8) 4-Amino-5-hydroxymethyl-2-methylpyrimidine diphosphate + 2-(2-Carboxy-4-methylthiazol-5-yl)ethyl phosphate => Thiamin monophosphate. 4-Amino-5-hydroxymethyl-2-methylpyrimidine diphosphate + 2-(2-Carboxy-4-methylthiazol-5-yl)ethyl phosphate <=> Thiamin monophosphate + Diphosphate + CO2 (R10712, EC 2.5.1.3). Catalysed by hydroxymethylpyrimidine kinase / phosphomethylpyrimidine kinase / thiamine-phosphate diphosphorylase: CK911_19045.
(9) Thiamin monophosphate => Thiamin diphosphate. ATP + Thiamin monophosphate <=> ADP + Thiamin diphosphate (R00617, EC 2.7.4.16). Catalysed by thiamine-monophosphate kinase: thiL (CK911_00160).

Siroheme biosynthesis, glutamyl-tRNA => siroheme (module M00846, complete in this genome)
(1) L-Glutamyl-tRNA(Glu) => (S)-4-Amino-5-oxopentanoate. Reaction R04109 (CK911_11570), as in step 2 of module M00121.
(2) (S)-4-Amino-5-oxopentanoate => 5-Aminolevulinate. Reaction R02272 (hemL), as in step 3 of module M00121.
(3) 5-Aminolevulinate => Porphobilinogen. Reaction R00036 (CK911_17010), as in step 4 of module M00121.
(4) Porphobilinogen => Hydroxymethylbilane. Reaction R00084 (CK911_18940), as in step 5 of module M00121.
(5) Hydroxymethylbilane => Uroporphyrinogen III. Reaction R03165 (CK911_18935), as in step 6 of module M00121.
(6) Uroporphyrinogen III => Precorrin 2. 2 S-Adenosyl-L-methionine + Uroporphyrinogen III <=> 2 S-Adenosyl-L-homocysteine + Precorrin 2 (R03194, EC 2.1.1.107). Catalysed by uroporphyrin-III C-methyltransferase / precorrin-2 dehydrogenase / sirohydrochlorin ferrochelatase: cobA (CK911_08495), cobA (CK911_13395), cobA (CK911_17805); uroporphyrin-III C-methyltransferase: CK911_18930.
(7) Precorrin 2 => Sirohydrochlorin. Precorrin 2 + NAD+ <=> Sirohydrochlorin + NADH + H+ (R03947, EC 1.3.1.76). Catalysed by uroporphyrin-III C-methyltransferase / precorrin-2 dehydrogenase / sirohydrochlorin ferrochelatase: cobA.
(8) Sirohydrochlorin => Siroheme. Siroheme + 2 H+ <=> Fe2+ + Sirohydrochlorin (R02864, EC 4.99.1.4). Catalysed by uroporphyrin-III C-methyltransferase / precorrin-2 dehydrogenase / sirohydrochlorin ferrochelatase: cobA.

Ubiquinone biosynthesis, O2-independent, prokaryotes, chorismate (+ polyprenyl-PP) => ubiquinol (module M00989, complete in this genome)
(1) Chorismate <=> 4-Hydroxybenzoate. Reaction R01302 (CK911_16570), as in step 1 of module M00117.
(2) 4-Hydroxybenzoate + all-trans-Polyprenyl diphosphate => 4-Hydroxy-3-polyprenylbenzoate. Reaction R05000 (ubiA), as in step 2 of module M00117.
(3) 4-Hydroxy-3-polyprenylbenzoate => 2-Polyprenylphenol. Reaction R04985 (CK911_16955, CK911_13195), as in step 3 of module M00117.
(4) 2-Polyprenylphenol => 2-Polyprenyl-6-hydroxyphenol. 2-Polyprenylphenol + Prephenate + Acceptor <=> 2-Polyprenyl-6-hydroxyphenol + Phenylpyruvate + CO2 + Reduced acceptor (R13439, EC 1.97.1.15). Catalysed by 2-(all-trans-polyprenyl)phenol 6-hydroxylase (prephenate) UbiU: CK911_09055; 2-(all-trans-polyprenyl)phenol 6-hydroxylase (prephenate) UbiV: CK911_09060.
(5) 2-Polyprenyl-6-hydroxyphenol => 2-Polyprenyl-6-methoxyphenol. Reaction R08769 (CK911_07135), as in step 5 of module M00117.
(6) 2-Polyprenyl-6-methoxyphenol => 2-Methoxy-6-all-trans-polyprenyl-1,4-benzoquinol. 2-Polyprenyl-6-methoxyphenol + Prephenate + Acceptor <=> 2-Methoxy-6-all-trans-polyprenyl-1,4-benzoquinol + Phenylpyruvate + CO2 + Reduced acceptor (R13440, EC 1.97.1.15). Catalysed by 2-(all-trans-polyprenyl)phenol 6-hydroxylase (prephenate) UbiU: CK911_09055; 2-(all-trans-polyprenyl)phenol 6-hydroxylase (prephenate) UbiV: CK911_09060.
(7) 2-Methoxy-6-all-trans-polyprenyl-1,4-benzoquinol => 5-Methoxy-2-methyl-3-(all-trans-polyprenyl)benzene-1,4-diol. Reaction R09737 (CK911_17045), as in step 7 of module M00117.
(8) 5-Methoxy-2-methyl-3-(all-trans-polyprenyl)benzene-1,4-diol => 3-Demethylubiquinol. 5-Methoxy-2-methyl-3-(all-trans-polyprenyl)benzene-1,4-diol + Prephenate + Acceptor <=> 3-Demethylubiquinol + Phenylpyruvate + CO2 + Reduced acceptor (R13441, EC 1.97.1.15). Catalysed by 2-(all-trans-polyprenyl)phenol 6-hydroxylase (prephenate) UbiU: CK911_09055; 2-(all-trans-polyprenyl)phenol 6-hydroxylase (prephenate) UbiV: CK911_09060.
(9) 3-Demethylubiquinol => Ubiquinol. Reaction R12657 (CK911_07135), as in step 9 of module M00117.

Pyridoxal phosphate biosynthesis, erythrose-4P => pyridoxal-P (module M00124, complete in this genome)
(1) D-Erythrose 4-phosphate <=> 4-Phospho-D-erythronate. D-Erythrose 4-phosphate + NAD+ + H2O <=> 4-Phospho-D-erythronate + NADH + H+ (R01825, EC 1.2.1.72). Catalysed by D-erythrose 4-phosphate dehydrogenase: CK911_00030.
(2) 4-Phospho-D-erythronate <=> 2-Oxo-3-hydroxy-4-phosphobutanoate. 4-Phospho-D-erythronate + NAD+ <=> 2-Oxo-3-hydroxy-4-phosphobutanoate + NADH + H+ (R04210, EC 1.1.1.290). Catalysed by erythronate-4-phosphate dehydrogenase: CK911_05015.
(3) 2-Oxo-3-hydroxy-4-phosphobutanoate <=> O-Phospho-4-hydroxy-L-threonine. O-Phospho-4-hydroxy-L-threonine + 2-Oxoglutarate <=> 2-Oxo-3-hydroxy-4-phosphobutanoate + L-Glutamate (R05085, EC 2.6.1.52). Catalysed by phosphoserine aminotransferase: CK911_05710.
(4) O-Phospho-4-hydroxy-L-threonine => 2-Amino-3-oxo-4-phosphonooxybutyrate. O-Phospho-4-hydroxy-L-threonine + NAD+ <=> 2-Amino-3-oxo-4-phosphonooxybutyrate + NADH + H+ (R05681, EC 1.1.1.262). Catalysed by 4-hydroxythreonine-4-phosphate dehydrogenase: pdxA (CK911_20845).
(5) 2-Amino-3-oxo-4-phosphonooxybutyrate => 3-Amino-2-oxopropyl phosphate. 2-Amino-3-oxo-4-phosphonooxybutyrate <=> 3-Amino-2-oxopropyl phosphate + CO2 (R07406, EC 1.1.1.262). Catalysed by 4-hydroxythreonine-4-phosphate dehydrogenase: pdxA.
(6) 3-Amino-2-oxopropyl phosphate => Pyridoxine phosphate. 3-Amino-2-oxopropyl phosphate + 1-Deoxy-D-xylulose 5-phosphate <=> Pyridoxine phosphate + Orthophosphate + 2 H2O (R05838, EC 2.6.99.2). Catalysed by pyridoxine 5-phosphate synthase: CK911_00715.
(7) Pyridoxine phosphate => Pyridoxal phosphate. Pyridoxine phosphate + Oxygen <=> Hydrogen peroxide + Pyridoxal phosphate (R00278, EC 1.4.3.5). Catalysed by pyridoxamine 5'-phosphate oxidase: pdxH (CK911_02495).

De novo pyrimidine biosynthesis, glutamine (+ PRPP) => UMP (module M00051, complete in this genome)
(1) L-Glutamine => Carbamoyl phosphate. 2 ATP + L-Glutamine + HCO3- + H2O <=> 2 ADP + Orthophosphate + L-Glutamate + Carbamoyl phosphate (R00575, EC 6.3.5.5). Catalysed by carbamoyl-phosphate synthase large subunit: carB (CK911_09650); carbamoyl-phosphate synthase small subunit: CK911_09655.
